One subsystem of Path2Models BMID000000141908, a genome-scale metabolic model of Dickeya dadantii (strain 3937): 1 reaction and 3 genes.
The model assigns no subsystems; reactions are grouped by the KEGG pathway of their KEGG reaction, so a group may be only a fragment of its pathway. Arrows are two-way because the pipeline did not curate directions.

- H2O + dTDP-4-dehydro-6-deoxy-alpha-D-glucose ⇌ dTDP-alpha-D-glucose in the intracellular. dTDPglucose 4,6-hydro-lyase (EC 4.2.1.46), encoded by Dda3937_03924 or MetaCyc_GHFQ_1447_MONOMER or MetaCyc_GHFQ_1457_MONOMER.

Genes: Dda3937_03924, MetaCyc_GHFQ_1447_MONOMER, MetaCyc_GHFQ_1457_MONOMER

Subsystem: Biosynthesis of vancomycin group antibiotics